AGORA2 Streptococcus mutans ATCC 25175: Glycerophospholipid metabolism
Organism: Streptococcus mutans ATCC 25175
123 reactions and 18 genes.

reaction | equation | compartment | EC | gene rule | PMID
AIHPDCOATA: 14-methyl-hexa-decanoyl-ACP[acyl-carrier-protein] transferase | 14-methyl-hexa-decanoyl-ACP + CoA ⇌ acyl carrier protein + fa12coa,Anteiso-C17:0 CoA Anteisoheptadecanoyl-CoA | cytosol | 2.3.1.180 | g.31498.CDS.1682 or g.31498.CDS.1127 | -
2MBCOATA: 2-methylbutanoyl-CoA[acyl-carrier-protein] transferase | 2-methylbutanoyl-CoA(4-) + acyl carrier protein ⇌ 2-methylbutanoyl-ACP,2-methylbutyryl-ACP + CoA | cytosol | 2.3.1.180 | g.31498.CDS.1127 or g.31498.CDS.1682 | -
AIPDCOATA: 12-methyl-tetra-decanoyl-ACP[acyl-carrier-protein] transferase | 12-methyl-tetra-decanoyl-ACP + CoA ⇌ acyl carrier protein + fa4coa,Anteiso-C15:0 CoA Anteisopentadecanoyl-CoA | cytosol | 2.3.1.180 | g.31498.CDS.1127 or g.31498.CDS.1682 | -
IBCOATA: 2-methylpropionyl-CoA[acyl-carrier-protein] transferase | acyl carrier protein + isobutyryl-CoA(4-) ⇌ 2-methylpropionyl-ACP,isobutyryl-ACP + CoA | cytosol | 2.3.1.180 | g.31498.CDS.1127 or g.31498.CDS.1682 | -
IHDCOATA: 14-methyl-pentadecanoyl-ACP[acyl-carrier-protein] transferase | 14-methyl-pentadecanoyl-ACP + CoA ⇌ acyl carrier protein + fa6coa,Iso-C16:0 CoA Isohexadecanoyl-CoA | cytosol | 2.3.1.180 | g.31498.CDS.1682 or g.31498.CDS.1127 | -
IHPDCOATA: 15-methyl-hexa-decanoyl-ACP[acyl-carrier-protein] transferase | 15-methyl-hexa-decanoyl-ACP + CoA ⇌ acyl carrier protein + fa11coa, Iso-C17:0 CoA Isoheptadecanoyl-CoA | cytosol | 2.3.1.180 | g.31498.CDS.1682 or g.31498.CDS.1127 | -
IPDCOATA: 13-methyl-tetra-decanoyl-ACP[acyl-carrier-protein] transferase | 13-methyl-tetra-decanoyl-ACP + CoA ⇌ acyl carrier protein + fa3coa,Iso-C15:0 CoA Isopentadecanoyl-CoA | cytosol | 2.3.1.180 | g.31498.CDS.1682 or g.31498.CDS.1127 | -
ITDCOATA: 12-methyl-tridecanoyl-ACP[acyl-carrier-protein] transferase | 12-methyl-tridecanoyl-ACP + CoA ⇌ acyl carrier protein + fa1coa,Iso-C14:0 CoA Isotetradecanoyl-CoA | cytosol | 2.3.1.180 | g.31498.CDS.1127 or g.31498.CDS.1682 | -
IVCOATA: 3-methylbutanoyl-CoA[acyl-carrier-protein] transferase | acyl carrier protein + Isovaleryl-CoA ⇌ 3-methylbutanoyl-ACP,isovaleryl-ACP + CoA | cytosol | 2.3.1.180 | g.31498.CDS.1682 or g.31498.CDS.1127 | -
PMTCOATA: hexadecanoyl-ACP[acyl-carrier-protein] transferase | CoA + Palmitoyl-ACP (n-C16:0ACP) ⇌ acyl carrier protein + Palmitoyl-CoA (n-C16:0CoA) | cytosol | 2.3.1.180 | g.31498.CDS.1682 or g.31498.CDS.1127 | -
STCOATA: stearyl-ACP[acyl-carrier-protein] transferase | CoA + Octadecanoyl-ACP (n-C18:0ACP) ⇌ acyl carrier protein + Stearoyl-CoA (n-C18:0CoA) | cytosol | 2.3.1.180 | g.31498.CDS.1127 or g.31498.CDS.1682 | -
TDCOATA: tetradecanoyl-ACP[acyl-carrier-protein] transferase | CoA + Myristoyl-ACP (n-C14:0ACP) ⇌ acyl carrier protein + Tetradecanoyl-CoA (n-C14:0CoA) | cytosol | 2.3.1.180 | g.31498.CDS.1682 or g.31498.CDS.1127 | -
ACOAAGPAT140: myristoyl-1-acylglycerol-3-phosphate O-acyltransferase | 1-tetradecanoyl-sn-glycerol 3-phosphate + Tetradecanoyl-CoA (n-C14:0CoA) → CoA + 1,2-ditetradecanoyl-sn-glycerol 3-phosphate | cytosol | 2.3.1.51 | g.31498.CDS.58 | -
DASYN140: CDP-diacylglycerol synthetase (n-C14:0) | CTP + H+ + 1,2-ditetradecanoyl-sn-glycerol 3-phosphate → CDP-1,2-ditetradecanoylglycerol + Diphosphate | cytosol | 2.7.7.41 | g.31498.CDS.1766 | -
PGSA140: Phosphatidylglycerol synthase (n-C14:0) | CDP-1,2-ditetradecanoylglycerol + Glycerol 3-phosphate → CMP + H+ + Phosphatidylglycerophosphate (ditetradecanoyl, n-C14:0) | cytosol | 2.7.8.5 | g.31498.CDS.1904 | -
PGPP140: phosphatidylglycerol phosphate phosphatase (n-C14:0) | H2O + Phosphatidylglycerophosphate (ditetradecanoyl, n-C14:0) → Phosphatidylglycerol (ditetradecanoyl, n-C14:0) + phosphate | cytosol | 3.1.3.27 | g.31498.CDS.640 | -
CLPNS140: myristoyl-cardiolipin synthase | 2 Phosphatidylglycerol (ditetradecanoyl, n-C14:0) ⇌ cardiolipin (tetratetradecanoyl, n-C14:0) + Glycerol | cytosol | 2.7.8.- | g.31498.CDS.519 | -
CLPNS160: palmitoyl-cardiolipin synthase | 2 Phosphatidylglycerol (dihexadecanoyl, n-C16:0) ⇌ cardiolipin (tetrahexadecanoyl, n-C16:0) + Glycerol | cytosol | 2.7.8.- | g.31498.CDS.519 | -
CLPNS180: stearoyl-cardiolipin synthase | 2 Phosphatidylglycerol (dioctadecanoyl, n-C18:0) ⇌ cardiolipin (tetraoctadecanoyl, n-C18:0) + Glycerol | cytosol | 2.7.8.- | g.31498.CDS.519 | -
CLPNSAI15: anteisopentadecanoyl-cardiolipin synthase | 2 Phosphatidylglycerol (12-methyl-tetradecanoyl, anteiso-C15) ⇌ cardiolipin (12-methyl-tetradecanoyl, anteiso-C15) + Glycerol | cytosol | 2.7.8.- | g.31498.CDS.519 | -
CLPNSAI17: anteisoheptadecanoyl-cardiolipin synthase | 2 Phosphatidylglycerol (14-methyl-hexadecanoyl, anteiso-C17) ⇌ cardiolipin (14-methyl-hexadecanoyl, anteiso-C17) + Glycerol | cytosol | 2.7.8.- | g.31498.CDS.519 | -
CLPNSI14: isotetradecanoyl-cardiolipin synthase | 2 Phosphatidylglycerol (12-methyltridecanoyl, iso-C14) ⇌ cardiolipin (12-methyl-tridecanoyl, iso-C14) + Glycerol | cytosol | 2.7.8.- | g.31498.CDS.519 | -
CLPNSI15: isopentadecanoyl-cardiolipin synthase | 2 Phosphatidylglycerol (13-methyltetradecanoyl, iso-C15) ⇌ cardiolipin (13-methyl-tetradecanoyl, iso-C15) + Glycerol | cytosol | 2.7.8.- | g.31498.CDS.519 | -
CLPNSI16: isohexadecanoyl-cardiolipin synthase | 2 Phosphatidylglycerol (14-methylpentadecanoyl, iso-C16) ⇌ cardiolipin (14-methyl-pentadecanoyl, iso-C16) + Glycerol | cytosol | 2.7.8.- | g.31498.CDS.519 | -
CLPNSI17: isoheptadecanoyl-cardiolipin synthase | 2 Phosphatidylglycerol (15-methyl-hexadecanoyl, iso-C17) ⇌ cardiolipin (15-methyl-hexadecanoyl, iso-C17) + Glycerol | cytosol | 2.7.8.- | g.31498.CDS.519 | -
GLYCDx: Glycerol dehydrogenase | Glycerol + NAD+ → glycerone + H+ + NADH | cytosol | 1.1.1.6 | (g.31498.CDS.512 or g.31498.CDS.1199) or (g.31498.CDS.1199 or g.31498.CDS.512) | -
ACOAAGPAT180: stearoyl-1-acylglycerol-3-phosphate O-acyltransferase | 1-octadecanoyl-sn-glycerol 3-phosphate + Stearoyl-CoA (n-C18:0CoA) → CoA + 1,2-dioctadecanoyl-sn-glycerol 3-phosphate | cytosol | 2.3.1.51 | g.31498.CDS.58 | -
DASYN180: CDP-diacylglycerol synthetase (n-C18:0) | CTP + H+ + 1,2-dioctadecanoyl-sn-glycerol 3-phosphate → CDP-1,2-dioctadecanoylglycerol + Diphosphate | cytosol | 2.7.7.41 | g.31498.CDS.1766 | -
PGSA180: Phosphatidylglycerol synthase (n-C18:0) | CDP-1,2-dioctadecanoylglycerol + Glycerol 3-phosphate → CMP + H+ + Phosphatidylglycerophosphate (dioctadecanoyl, n-C18:0) | cytosol | 2.7.8.5 | g.31498.CDS.1904 | -
PGPP180: phosphatidylglycerol phosphate phosphatase (n-C18:0) | H2O + Phosphatidylglycerophosphate (dioctadecanoyl, n-C18:0) → Phosphatidylglycerol (dioctadecanoyl, n-C18:0) + phosphate | cytosol | 3.1.3.27 | g.31498.CDS.640 | -
PSSA180: Phosphatidylserine syntase (n-C18:0) | CDP-1,2-dioctadecanoylglycerol + L-serine → CMP + H+ + phosphatidylserine (dioctadecanoyl, n-C18:0) | cytosol | 2.7.8.8 | - | -
PSD180: Phosphatidylserine decarboxylase (n-C18:0) | H+ + phosphatidylserine (dioctadecanoyl, n-C18:0) → CO2 + phosphatidylethanolamine (dioctadecanoyl, n-C18:0) | cytosol | 4.1.1.65 | - | -
PAPA180: Phosphatidate phosphatase (n-C18:0) | H2O + 1,2-dioctadecanoyl-sn-glycerol 3-phosphate → 1,2-Diacyl-sn-glycerol (dioctadecanoyl, n-C18:0) + phosphate | cytosol | 3.1.3.4 | - | -
DAGK180: diacylglycerol kinase (n-C18:0) | 1,2-Diacyl-sn-glycerol (dioctadecanoyl, n-C18:0) + ATP → ADP + H+ + 1,2-dioctadecanoyl-sn-glycerol 3-phosphate | cytosol | 2.7.1.107 | g.31498.CDS.1244 | -
ACOAAGPAT160: palmitoyl-1-acylglycerol-3-phosphate O-acyltransferase | 1-hexadecanoyl-sn-glycerol 3-phosphate + Palmitoyl-CoA (n-C16:0CoA) → CoA + 1,2-dihexadecanoyl-sn-glycerol 3-phosphate | cytosol | 2.3.1.51 | g.31498.CDS.58 | -
DASYN160: CDP-diacylglycerol synthetase (n-C16:0) | CTP + H+ + 1,2-dihexadecanoyl-sn-glycerol 3-phosphate → CDP-1,2-dihexadecanoylglycerol + Diphosphate | cytosol | 2.7.7.41 | g.31498.CDS.1766 | -
PGSA160: Phosphatidylglycerol synthase (n-C16:0) | CDP-1,2-dihexadecanoylglycerol + Glycerol 3-phosphate → CMP + H+ + Phosphatidylglycerophosphate (dihexadecanoyl, n-C16:0) | cytosol | 2.7.8.5 | g.31498.CDS.1904 | -
PGPP160: phosphatidylglycerol phosphate phosphatase (n-C16:0) | H2O + Phosphatidylglycerophosphate (dihexadecanoyl, n-C16:0) → Phosphatidylglycerol (dihexadecanoyl, n-C16:0) + phosphate | cytosol | 3.1.3.27 | g.31498.CDS.640 | -
ACOAAGPATI14: isotetradecanoyl-1-acylglycerol-3-phosphate O-acyltransferase | 1-isotetradecanoyl-sn-glycerol 3-phosphate (12-methyl-tridecanoyl, iso-C14) + fa1coa,Iso-C14:0 CoA Isotetradecanoyl-CoA → CoA + H+ + 1,2-diisotetradecanoyl-sn-glycerol 3-phosphate (12-methyl-tridecanoyl, iso-C14) | cytosol | 2.3.1.51 | g.31498.CDS.58 | -
DASYNI14: isotetradecanoyl-phosphatidate cytidylyltransferase | CTP + H+ + 1,2-diisotetradecanoyl-sn-glycerol 3-phosphate (12-methyl-tridecanoyl, iso-C14) → CDP-1,2-diisotetradecanoylglycerol (12-methyl-tridecanoyl, iso-C14) + Diphosphate | cytosol | 2.7.7.41 | g.31498.CDS.1766 | -
PGSAI14: isotetradecanoyl-CDPdiacylglycerolsn-glycerol-3-phosphate 3-phosphatidyltransferase | CDP-1,2-diisotetradecanoylglycerol (12-methyl-tridecanoyl, iso-C14) + Glycerol 3-phosphate → CMP + H+ + Phosphatidylglycerophosphate (12-methyltridecanoyl, iso-C14) | cytosol | 2.7.8.5 | g.31498.CDS.1904 | -
PGPPI14: isotetradecanoyl-Phosphatidylglycerophosphate phosphohydrolase | H2O + Phosphatidylglycerophosphate (12-methyltridecanoyl, iso-C14) → Phosphatidylglycerol (12-methyltridecanoyl, iso-C14) + phosphate | cytosol | 3.1.3.27 | g.31498.CDS.640 | -
G3PATI14: isotetradecanoyl-glycerol-3-phosphate O-acyltransferase | Glycerol 3-phosphate + H+ + fa1coa,Iso-C14:0 CoA Isotetradecanoyl-CoA → 1-isotetradecanoyl-sn-glycerol 3-phosphate (12-methyl-tridecanoyl, iso-C14) + CoA | cytosol | 2.3.1.15 | g.31498.CDS.653 and g.31498.CDS.1119 | -
ACOAAGPATI15: isopentadecanoyl-1-acylglycerol-3-phosphate O-acyltransferase | 1-isopentadecanoyl-sn-glycerol 3-phosphate (13-methyl-tetradecanoyl, iso-C15) + fa3coa,Iso-C15:0 CoA Isopentadecanoyl-CoA → CoA + H+ + 1,2-diisopentadecanoyl-sn-glycerol 3-phosphate (13-methyl-tetradecanoyl, iso-C15) | cytosol | 2.3.1.51 | g.31498.CDS.58 | -
DASYNI15: isopentadecanoyl-phosphatidate cytidylyltransferase | CTP + H+ + 1,2-diisopentadecanoyl-sn-glycerol 3-phosphate (13-methyl-tetradecanoyl, iso-C15) → CDP-1,2-diisopentadecanoylglycerol (13-methyl-tetradecanoyl, iso-C15) + Diphosphate | cytosol | 2.7.7.41 | g.31498.CDS.1766 | -
PGSAI15: isopentadecanoyl-CDPdiacylglycerolsn-glycerol-3-phosphate 3-phosphatidyltransferase | CDP-1,2-diisopentadecanoylglycerol (13-methyl-tetradecanoyl, iso-C15) + Glycerol 3-phosphate → CMP + H+ + Phosphatidylglycerophosphate (13-methyltetradecanoyl, iso-C15) | cytosol | 2.7.8.5 | g.31498.CDS.1904 | -
PGPPI15: isopentadecanoyl-Phosphatidylglycerophosphate phosphohydrolase | H2O + Phosphatidylglycerophosphate (13-methyltetradecanoyl, iso-C15) → Phosphatidylglycerol (13-methyltetradecanoyl, iso-C15) + phosphate | cytosol | 3.1.3.27 | g.31498.CDS.640 | -
G3PATI15: isopentadecanoyl-glycerol-3-phosphate O-acyltransferase | Glycerol 3-phosphate + H+ + fa3coa,Iso-C15:0 CoA Isopentadecanoyl-CoA → 1-isopentadecanoyl-sn-glycerol 3-phosphate (13-methyl-tetradecanoyl, iso-C15) + CoA | cytosol | 2.3.1.15 | g.31498.CDS.653 and g.31498.CDS.1119 | -
ACOAAGPATI17: isoheptadecanoyl-1-acylglycerol-3-phosphate O-acyltransferase | 1-isoheptadecanoyl-sn-glycerol 3-phosphate (15-methyl-hexadecanoyl, iso-C17) + fa11coa, Iso-C17:0 CoA Isoheptadecanoyl-CoA → CoA + 1,2-diisoheptadecanoyl-sn-glycerol 3-phosphate (15-methyl-hexadecanoyl, iso-C17) | cytosol | 2.3.1.51 | g.31498.CDS.58 | -
DASYNI17: isoheptadecanoyl-phosphatidate cytidylyltransferase | CTP + H+ + 1,2-diisoheptadecanoyl-sn-glycerol 3-phosphate (15-methyl-hexadecanoyl, iso-C17) → CDP-1,2-diisoheptadecanoylglycerol (15-methyl-hexadecanoyl, iso-C17) + Diphosphate | cytosol | 2.7.7.41 | g.31498.CDS.1766 | -
PGSAI17: isoheptadecanoyl-CDPdiacylglycerolsn-glycerol-3-phosphate 3-phosphatidyltransferase | CDP-1,2-diisoheptadecanoylglycerol (15-methyl-hexadecanoyl, iso-C17) + Glycerol 3-phosphate → CMP + H+ + Phosphatidylglycerophosphate (15-methyl-hexadecanoyl, iso-C17) | cytosol | 2.7.8.5 | g.31498.CDS.1904 | -
PGPPI17: isoheptadecanoyl-Phosphatidylglycerophosphate phosphohydrolase | H2O + Phosphatidylglycerophosphate (15-methyl-hexadecanoyl, iso-C17) → Phosphatidylglycerol (15-methyl-hexadecanoyl, iso-C17) + phosphate | cytosol | 3.1.3.27 | g.31498.CDS.640 | -
PSSAI17: isoheptadecanoyl-CDPdiacylglycerol-serine O-phosphatidyltransferase | CDP-1,2-diisoheptadecanoylglycerol (15-methyl-hexadecanoyl, iso-C17) + L-serine → CMP + H+ + Phosphatidylserine (15-methyl-hexadecanoyl, iso-C17) | cytosol | 2.7.8.8 | - | -
PSDI17: isoheptadecanoyl-phosphatidylserine decarboxylase | H+ + Phosphatidylserine (15-methyl-hexadecanoyl, iso-C17) → CO2 + Phosphatidylethanolamine (15-methyl-hexadecanoyl, iso-C17) | cytosol | 4.1.1.65 | - | -
PAI17P: isoheptadecanoyl-phosphatidic acid phosphatase | H2O + 1,2-diisoheptadecanoyl-sn-glycerol 3-phosphate (15-methyl-hexadecanoyl, iso-C17) → 1,2-Diisoheptadecanoyl-sn-glycerol + phosphate | cytosol | 3.1.3.4 | - | -
IHDGK: isoheptadecanoyl-Diacylglycerol kinase | 1,2-Diisoheptadecanoyl-sn-glycerol + ATP → ADP + H+ + 1,2-diisoheptadecanoyl-sn-glycerol 3-phosphate (15-methyl-hexadecanoyl, iso-C17) | cytosol | 2.7.1.107 | g.31498.CDS.1244 | -
G3PATI17: isoheptadecanoyl-glycerol-3-phosphate O-acyltransferase | Glycerol 3-phosphate + fa11coa, Iso-C17:0 CoA Isoheptadecanoyl-CoA → 1-isoheptadecanoyl-sn-glycerol 3-phosphate (15-methyl-hexadecanoyl, iso-C17) + CoA | cytosol | 2.3.1.15 | g.31498.CDS.1119 and g.31498.CDS.653 | -
ACOAAGPATI16: isohexadecanoyl-1-acylglycerol-3-phosphate O-acyltransferase | 1-isohexadecanoyl-sn-glycerol 3-phosphate (14-methyl-pentadecanoyl, iso-C16) + fa6coa,Iso-C16:0 CoA Isohexadecanoyl-CoA → CoA + H+ + 1,2-diisohexadecanoyl-sn-glycerol 3-phosphate (14-methyl-pentadecanoyl, iso-C16) | cytosol | 2.3.1.51 | g.31498.CDS.58 | -
DASYNI16: isohexadecanoyl-phosphatidate cytidylyltransferase | CTP + H+ + 1,2-diisohexadecanoyl-sn-glycerol 3-phosphate (14-methyl-pentadecanoyl, iso-C16) → CDP-1,2-diisohexadecanoylglycerol (14-methyl-pentadecanoyl, iso-C16) + Diphosphate | cytosol | 2.7.7.41 | g.31498.CDS.1766 | -
PGSAI16: isohexadecanoyl-CDPdiacylglycerolsn-glycerol-3-phosphate 3-phosphatidyltransferase | CDP-1,2-diisohexadecanoylglycerol (14-methyl-pentadecanoyl, iso-C16) + Glycerol 3-phosphate → CMP + H+ + Phosphatidylglycerophosphate (14-methylpentadecanoyl, iso-C16) | cytosol | 2.7.8.5 | g.31498.CDS.1904 | -
PGPPI16: isohexadecanoyl-Phosphatidylglycerophosphate phosphohydrolase | H2O + Phosphatidylglycerophosphate (14-methylpentadecanoyl, iso-C16) → Phosphatidylglycerol (14-methylpentadecanoyl, iso-C16) + phosphate | cytosol | 3.1.3.27 | g.31498.CDS.640 | -
G3PATI16: isohexadecanoyl-glycerol-3-phosphate O-acyltransferase | Glycerol 3-phosphate + H+ + fa6coa,Iso-C16:0 CoA Isohexadecanoyl-CoA → 1-isohexadecanoyl-sn-glycerol 3-phosphate (14-methyl-pentadecanoyl, iso-C16) + CoA | cytosol | 2.3.1.15 | g.31498.CDS.653 and g.31498.CDS.1119 | -
ACOAAGPATAI15: anteisopentadecanoyl-1-acylglycerol-3-phosphate O-acyltransferase | 1-anteisopentadecanoyl-sn-glycerol 3-phosphate (12-methyl-tetradecanoyl, anteiso-C15) + fa4coa,Anteiso-C15:0 CoA Anteisopentadecanoyl-CoA → CoA + H+ + 1,2-dianteisopentadecanoyl-sn-glycerol 3-phosphate (12-methyl-tetradecanoyl, anteiso-C15) | cytosol | 2.3.1.51 | g.31498.CDS.58 | -
DASYNAI15: anteisopentadecanoyl-phosphatidate cytidylyltransferase | CTP + H+ + 1,2-dianteisopentadecanoyl-sn-glycerol 3-phosphate (12-methyl-tetradecanoyl, anteiso-C15) → CDP-1,2-dianteisopentadecanoylglycerol (12-methyl-tetradecanoyl, anteiso-C15) + Diphosphate | cytosol | 2.7.7.41 | g.31498.CDS.1766 | -
PGSAAI15: anteisopentadecanoyl-CDPdiacylglycerolsn-glycerol-3-phosphate 3-phosphatidyltransferase | CDP-1,2-dianteisopentadecanoylglycerol (12-methyl-tetradecanoyl, anteiso-C15) + Glycerol 3-phosphate → CMP + H+ + Phosphatidylglycerophosphate (12-methyl-tetradecanoyl, anteiso-C15) | cytosol | 2.7.8.5 | g.31498.CDS.1904 | -
PGPPAI15: anteisopentadecanoyl-Phosphatidylglycerophosphate phosphohydrolase | H2O + Phosphatidylglycerophosphate (12-methyl-tetradecanoyl, anteiso-C15) → Phosphatidylglycerol (12-methyl-tetradecanoyl, anteiso-C15) + phosphate | cytosol | 3.1.3.27 | g.31498.CDS.640 | -
G3PATAI15: anteisopentadecanoyl-glycerol-3-phosphate O-acyltransferase | fa4coa,Anteiso-C15:0 CoA Anteisopentadecanoyl-CoA + Glycerol 3-phosphate + H+ → 1-anteisopentadecanoyl-sn-glycerol 3-phosphate (12-methyl-tetradecanoyl, anteiso-C15) + CoA | cytosol | 2.3.1.15 | g.31498.CDS.1119 and g.31498.CDS.653 | -
ACOAAGPATAI17: anteisoheptadecanoyl-1-acylglycerol-3-phosphate O-acyltransferase | 1-anteisoheptadecanoyl-sn-glycerol 3-phosphate (14-methyl-hexadecanoyl, anteiso-C17) + fa12coa,Anteiso-C17:0 CoA Anteisoheptadecanoyl-CoA → CoA + 1,2-dianteisoheptadecanoyl-sn-glycerol 3-phosphate (14-methyl-hexadecanoyl, anteiso-C17) | cytosol | 2.3.1.51 | g.31498.CDS.58 | -
DASYNAI17: anteisoheptadecanoyl-phosphatidate cytidylyltransferase | CTP + H+ + 1,2-dianteisoheptadecanoyl-sn-glycerol 3-phosphate (14-methyl-hexadecanoyl, anteiso-C17) → CDP-1,2-dianteisoheptadecanoylglycerol (14-methyl-hexadecanoyl, anteiso-C17) + Diphosphate | cytosol | 2.7.7.41 | g.31498.CDS.1766 | -
PGSAAI17: anteisoheptadecanoyl-CDPdiacylglycerolsn-glycerol-3-phosphate 3-phosphatidyltransferase | CDP-1,2-dianteisoheptadecanoylglycerol (14-methyl-hexadecanoyl, anteiso-C17) + Glycerol 3-phosphate → CMP + H+ + Phosphatidylglycerophosphate (14-methyl-hexadecanoyl, anteiso-C17) | cytosol | 2.7.8.5 | g.31498.CDS.1904 | -
PGPPAI17: anteisoheptadecanoyl-Phosphatidylglycerophosphate phosphohydrolase | H2O + Phosphatidylglycerophosphate (14-methyl-hexadecanoyl, anteiso-C17) → Phosphatidylglycerol (14-methyl-hexadecanoyl, anteiso-C17) + phosphate | cytosol | 3.1.3.27 | g.31498.CDS.640 | -
PSSAAI17: anteisoheptadecanoyl-CDPdiacylglycerol-serine O-phosphatidyltransferase | CDP-1,2-dianteisoheptadecanoylglycerol (14-methyl-hexadecanoyl, anteiso-C17) + L-serine → CMP + H+ + Phosphatidylserine (14-methyl-hexadecanoyl, anteiso-C17) | cytosol | 2.7.8.8 | - | -
PSDAI17: anteisoheptadecanoyl-phosphatidylserine decarboxylase | H+ + Phosphatidylserine (14-methyl-hexadecanoyl, anteiso-C17) → CO2 + Phosphatidylethanolamine (14-methyl-hexadecanoyl, anteiso-C17) | cytosol | 4.1.1.65 | - | -
PAAI17P: anteisoheptadecanoyl-phosphatidic acid phosphatase | H2O + 1,2-dianteisoheptadecanoyl-sn-glycerol 3-phosphate (14-methyl-hexadecanoyl, anteiso-C17) → 1,2-Dianteisoheptadecanoyl-sn-glycerol + phosphate | cytosol | 3.1.3.4 | - | -
AIHDUDPMG: anteisoheptadecanoyl-UDP-glucosyltransferase (monoglucosyl) | 1,2-Dianteisoheptadecanoyl-sn-glycerol + UDPglucose ⇌ H+ + Monoglucosyl-1,2 dianteisoheptadecanoylglycerol + UDP | cytosol | - | - | -
AIHDUPDG: anteisoheptadecanoyl-UDP-glucosyltransferase (diglucosyl) | Monoglucosyl-1,2 dianteisoheptadecanoylglycerol + UDPglucose ⇌ Diglucosyl-1,2 dianteisoheptadecanoylglycerol + H+ + UDP | cytosol | - | - | -
IAHDGK: anteisoheptadecanoyl-Diacylglycerol kinase | 1,2-Dianteisoheptadecanoyl-sn-glycerol + ATP → ADP + H+ + 1,2-dianteisoheptadecanoyl-sn-glycerol 3-phosphate (14-methyl-hexadecanoyl, anteiso-C17) | cytosol | 2.7.1.107 | g.31498.CDS.1244 | -
G3PATAI17: anteisoheptadecanoyl-glycerol-3-phosphate O-acyltransferase | fa12coa,Anteiso-C17:0 CoA Anteisoheptadecanoyl-CoA + Glycerol 3-phosphate → 1-anteisoheptadecanoyl-sn-glycerol 3-phosphate (14-methyl-hexadecanoyl, anteiso-C17) + CoA | cytosol | 2.3.1.15 | g.31498.CDS.1119 and g.31498.CDS.653 | -
APAT: apolipoprotein N acyl transferase | Acetyl-CoA + H2O + 2,3,4,5-Tetrahydrodipicolinate ⇌ N Acetyl L 2 amino 6 oxopimelate + CoA | cytosol | 2.3.1.- | g.31498.CDS.175 | -
DAGK120: diacylglycerol kinase (n-C12:0) | 1,2-Diacyl-sn-glycerol (didodecanoyl, n-C12:0) + ATP → ADP + H+ + 1,2-didodecanoyl-sn-glycerol 3-phosphate | cytosol | 2.7.1.107 | g.31498.CDS.1244 | -
DASYN120: CDP-diacylglycerol synthetase (n-C12:0) | CTP + H+ + 1,2-didodecanoyl-sn-glycerol 3-phosphate → CDP-1,2-didodecanoylglycerol + Diphosphate | cytosol | 2.7.7.41 | g.31498.CDS.1766 | -
PGSA120: Phosphatidylglycerol synthase (n-C12:0) | CDP-1,2-didodecanoylglycerol + Glycerol 3-phosphate → CMP + H+ + Phosphatidylglycerophosphate (didodecanoyl, n-C12:0) | cytosol | 2.7.8.5 | g.31498.CDS.1904 | -
PGPP120: phosphatidylglycerol phosphate phosphatase (n-C14:0) | H2O + Phosphatidylglycerophosphate (didodecanoyl, n-C12:0) → Phosphatidylglycerol (didodecanoyl, n-C12:0) + phosphate | cytosol | 3.1.3.27 | g.31498.CDS.640 | -
DAGK140: diacylglycerol kinase (n-C14:0) | 1,2-Diacyl-sn-glycerol (ditetradecanoyl, n-C14:0) + ATP → ADP + H+ + 1,2-ditetradecanoyl-sn-glycerol 3-phosphate | cytosol | 2.7.1.107 | g.31498.CDS.1244 | -
DAGK141: diacylglycerol kinase (n-C14:1) | 1,2-Diacyl-sn-glycerol (ditetradec-7-enoyl, n-C14:1) + ATP → ADP + H+ + 1,2-ditetradec-7-enoyl-sn-glycerol 3-phosphate | cytosol | 2.7.1.107 | g.31498.CDS.1244 | -
DASYN141: CDP-diacylglycerol synthetase (n-C14:1) | CTP + H+ + 1,2-ditetradec-7-enoyl-sn-glycerol 3-phosphate → CDP-1,2-ditetradec-7-enoylglycerol + Diphosphate | cytosol | 2.7.7.41 | g.31498.CDS.1766 | -
PGSA141: Phosphatidylglycerol synthase (n-C14:1) | CDP-1,2-ditetradec-7-enoylglycerol + Glycerol 3-phosphate → CMP + H+ + Phosphatidylglycerophosphate (ditetradec-7-enoyl, n-C14:1) | cytosol | 2.7.8.5 | g.31498.CDS.1904 | -
PGPP141: phosphatidylglycerol phosphate phosphatase (n-C14:1) | H2O + Phosphatidylglycerophosphate (ditetradec-7-enoyl, n-C14:1) → Phosphatidylglycerol (ditetradec-7-enoyl, n-C14:1) + phosphate | cytosol | 3.1.3.27 | g.31498.CDS.640 | -
DAGK160: diacylglycerol kinase (n-C16:0) | 1,2-Diacyl-sn-glycerol (dihexadecanoyl, n-C16:0) + ATP → ADP + H+ + 1,2-dihexadecanoyl-sn-glycerol 3-phosphate | cytosol | 2.7.1.107 | g.31498.CDS.1244 | -
DAGK161: diacylglycerol kinase (n-C16:1) | 1,2-Diacyl-sn-glycerol (dihexadec-9-enoyl, n-C16:1) + ATP → ADP + H+ + 1,2-dihexadec-9-enoyl-sn-glycerol 3-phosphate | cytosol | 2.7.1.107 | g.31498.CDS.1244 | -
DASYN161: CDP-diacylglycerol synthetase (n-C16:1) | CTP + H+ + 1,2-dihexadec-9-enoyl-sn-glycerol 3-phosphate → CDP-1,2-dihexadec-9-enoylglycerol + Diphosphate | cytosol | 2.7.7.41 | g.31498.CDS.1766 | -
PGSA161: Phosphatidylglycerol synthase (n-C16:1) | CDP-1,2-dihexadec-9-enoylglycerol + Glycerol 3-phosphate → CMP + H+ + Phosphatidylglycerophosphate (dihexadec-9-enoyl, n-C16:1) | cytosol | 2.7.8.5 | g.31498.CDS.1904 | -
PGPP161: phosphatidylglycerol phosphate phosphatase (n-C16:1) | H2O + Phosphatidylglycerophosphate (dihexadec-9-enoyl, n-C16:1) → Phosphatidylglycerol (dihexadec-9-enoyl, n-C16:1) + phosphate | cytosol | 3.1.3.27 | g.31498.CDS.640 | -
DAGK181: diacylglycerol kinase (n-C18:1) | 1,2-Diacyl-sn-glycerol (dioctadec-11-enoyl, n-C18:1) + ATP → ADP + H+ + 1,2-dioctadec-11-enoyl-sn-glycerol 3-phosphate | cytosol | 2.7.1.107 | g.31498.CDS.1244 | -
DASYN181: CDP-diacylglycerol synthetase (n-C18:1) | CTP + H+ + 1,2-dioctadec-11-enoyl-sn-glycerol 3-phosphate → CDP-1,2-dioctadec-11-enoylglycerol + Diphosphate | cytosol | 2.7.7.41 | g.31498.CDS.1766 | -
PGSA181: Phosphatidylglycerol synthase (n-C18:1) | CDP-1,2-dioctadec-11-enoylglycerol + Glycerol 3-phosphate → CMP + H+ + Phosphatidylglycerophosphate (dioctadec-11-enoyl, n-C18:1) | cytosol | 2.7.8.5 | g.31498.CDS.1904 | -
PGPP181: phosphatidylglycerol phosphate phosphatase (n-C18:1) | H2O + Phosphatidylglycerophosphate (dioctadec-11-enoyl, n-C18:1) → Phosphatidylglycerol (dioctadec-11-enoyl, n-C18:1) + phosphate | cytosol | 3.1.3.27 | g.31498.CDS.640 | -
GPDDA1: Glycerophosphodiester Phosphodiesterase (Glycerophosphocholine) | sn-Glycero-3-phosphocholine + H2O → Choline + Glycerol 3-phosphate + H+ | cytosol | 3.1.4.2, 3.1.4.46 | g.31498.CDS.1265 or g.31498.CDS.254 | -
CHOLK: Choline Kinase | ATP + Choline → ADP + choline phosphate(1-) + H+ | cytosol | 2.7.1.32 | g.31498.CDS.409 | -
G3PAT120: glycerol-3-phosphate acyltransferase (C12:0) | Dodecanoyl-ACP (n-C12:0ACP) + Glycerol 3-phosphate → 1-acyl-sn-glycerol 3-phosphate(2-) + acyl carrier protein | cytosol | 2.3.1.15 | g.31498.CDS.1119 and g.31498.CDS.653 | -
AGPAT120: 1-tetradecanoyl-sn-glycerol 3-phosphate O-acyltransferase (n-C12:0) | 1-acyl-sn-glycerol 3-phosphate(2-) + Dodecanoyl-ACP (n-C12:0ACP) → acyl carrier protein + 1,2-didodecanoyl-sn-glycerol 3-phosphate | cytosol | 2.3.1.51 | g.31498.CDS.58 | -
G3PAT140: glycerol-3-phosphate acyltransferase (C14:0) | Glycerol 3-phosphate + Myristoyl-ACP (n-C14:0ACP) → 1-tetradecanoyl-sn-glycerol 3-phosphate + acyl carrier protein | cytosol | 2.3.1.15 | g.31498.CDS.653 and g.31498.CDS.1119 | -
AGPAT140: 1-tetradecanoyl-sn-glycerol 3-phosphate O-acyltransferase (n-C14:0) | 1-tetradecanoyl-sn-glycerol 3-phosphate + Myristoyl-ACP (n-C14:0ACP) → acyl carrier protein + 1,2-ditetradecanoyl-sn-glycerol 3-phosphate | cytosol | 2.3.1.51 | g.31498.CDS.58 | -
G3PAT141: glycerol-3-phosphate acyltransferase (C14:1) | Glycerol 3-phosphate + cis-tetradec-7-enoyl-[acyl-carrier protein] (n-C14:1) → 1-tetradec-7-enoyl-sn-glycerol 3-phosphate + acyl carrier protein | cytosol | 2.3.1.15 | g.31498.CDS.653 and g.31498.CDS.1119 | -
AGPAT141: 1-tetradec-7-enoyl-sn-glycerol 3-phosphate O-acyltransferase (n-C14:1) | 1-tetradec-7-enoyl-sn-glycerol 3-phosphate + cis-tetradec-7-enoyl-[acyl-carrier protein] (n-C14:1) → acyl carrier protein + 1,2-ditetradec-7-enoyl-sn-glycerol 3-phosphate | cytosol | 2.3.1.51 | g.31498.CDS.58 | -
G3PAT160: glycerol-3-phosphate acyltransferase (C16:0) | Glycerol 3-phosphate + Palmitoyl-ACP (n-C16:0ACP) → 1-hexadecanoyl-sn-glycerol 3-phosphate + acyl carrier protein | cytosol | 2.3.1.15 | g.31498.CDS.653 and g.31498.CDS.1119 | -
AGPAT160: 1-hexadecanoyl-sn-glycerol 3-phosphate O-acyltransferase (n-C16:0) | 1-hexadecanoyl-sn-glycerol 3-phosphate + Palmitoyl-ACP (n-C16:0ACP) → acyl carrier protein + 1,2-dihexadecanoyl-sn-glycerol 3-phosphate | cytosol | 2.3.1.51 | g.31498.CDS.58 | -
G3PAT161: glycerol-3-phosphate acyltransferase (C16:1) | Glycerol 3-phosphate + cis-hexadec-9-enoyl-[acyl-carrier protein] (n-C16:1) → 1-hexadec-9-enoyl-sn-glycerol 3-phosphate + acyl carrier protein | cytosol | 2.3.1.15 | g.31498.CDS.1119 and g.31498.CDS.653 | -
AGPAT161: 1-hexadec-7-enoyl-sn-glycerol 3-phosphate O-acyltransferase (n-C16:1) | 1-hexadec-9-enoyl-sn-glycerol 3-phosphate + cis-hexadec-9-enoyl-[acyl-carrier protein] (n-C16:1) → acyl carrier protein + 1,2-dihexadec-9-enoyl-sn-glycerol 3-phosphate | cytosol | 2.3.1.51 | g.31498.CDS.58 | -
G3PAT180: glycerol-3-phosphate acyltransferase (C18:0) | Glycerol 3-phosphate + Octadecanoyl-ACP (n-C18:0ACP) → 1-octadecanoyl-sn-glycerol 3-phosphate + acyl carrier protein | cytosol | 2.3.1.15 | g.31498.CDS.1119 and g.31498.CDS.653 | -
AGPAT180: 1-octadecanoyl-sn-glycerol 3-phosphate O-acyltransferase (n-C18:0) | 1-octadecanoyl-sn-glycerol 3-phosphate + Octadecanoyl-ACP (n-C18:0ACP) → acyl carrier protein + 1,2-dioctadecanoyl-sn-glycerol 3-phosphate | cytosol | 2.3.1.51 | g.31498.CDS.58 | -
G3PAT181: glycerol-3-phosphate acyltransferase (C18:1) | Glycerol 3-phosphate + cis-octadec-11-enoyl-[acyl-carrier protein] (n-C18:1) → 1-octadec-11-enoyl-sn-glycerol 3-phosphate + acyl carrier protein | cytosol | 2.3.1.15 | g.31498.CDS.1119 and g.31498.CDS.653 | -
AGPAT181: 1-octadec-7-enoyl-sn-glycerol 3-phosphate O-acyltransferase (n-C18:1) | 1-octadec-11-enoyl-sn-glycerol 3-phosphate + cis-octadec-11-enoyl-[acyl-carrier protein] (n-C18:1) → acyl carrier protein + 1,2-dioctadec-11-enoyl-sn-glycerol 3-phosphate | cytosol | 2.3.1.51 | g.31498.CDS.58 | -
G3PCT: glycerol-3-phosphate cytidylyltransferase | CTP + Glycerol 3-phosphate + H+ → CDPglycerol + Diphosphate | cytosol | 2.7.7.39 | - | -
G3PD1: Glycerol-3-Phosphate Dehydrogenase (NAD) | Glycerol 3-phosphate + NAD+ ⇌ Dihydroxyacetone phosphate + H+ + NADH | cytosol | 1.1.1.94 | g.31498.CDS.952 or g.31498.CDS.952 | -
G3PD2: glycerol-3-phosphate dehydrogenase (NADP) | Glycerol 3-phosphate + NADP+ → Dihydroxyacetone phosphate + H+ + NADPH | cytosol | 1.1.1.94 | g.31498.CDS.952 or g.31498.CDS.952 | -
GPDDA2: Glycerophosphodiester phosphodiesterase (Glycerophosphoethanolamine) | sn-Glycero-3-phosphoethanolamine + H2O → Ethanolamine + Glycerol 3-phosphate + H+ | cytosol | 3.1.4.46 | g.31498.CDS.254 or g.31498.CDS.1265 | -
GPDDA4: Glycerophosphodiester phosphodiesterase (Glycerophosphoglycerol) | Glycerophosphoglycerol + H2O → Glycerol 3-phosphate + Glycerol + H+ | cytosol | 3.1.4.46 | g.31498.CDS.254 or g.31498.CDS.1265 | -
IAPDGK: anteisopentadecanoyl-Diacylglycerol kinase | 1,2-Dianteisopentadecanoyl-sn-glycerol + ATP → ADP + H+ + 1,2-dianteisopentadecanoyl-sn-glycerol 3-phosphate (12-methyl-tetradecanoyl, anteiso-C15) | cytosol | 2.7.1.107 | g.31498.CDS.1244 | -
IHXDGK: isohexadecanoyl-Diacylglycerol kinase | 1,2-Diisohexadecanoyl-sn-glycerol + ATP → ADP + H+ + 1,2-diisohexadecanoyl-sn-glycerol 3-phosphate (14-methyl-pentadecanoyl, iso-C16) | cytosol | 2.7.1.107 | g.31498.CDS.1244 | -
IPDGK: isopentadecanoyl-Diacylglycerol kinase | 1,2-Diisopentadecanoyl-sn-glycerol + ATP → ADP + H+ + 1,2-diisopentadecanoyl-sn-glycerol 3-phosphate (13-methyl-tetradecanoyl, iso-C15) | cytosol | 2.7.1.107 | g.31498.CDS.1244 | -
ITDGK: isotetradecanoyl-Diacylglycerol kinase | 1,2-Diisotetradecanoyl-sn-glycerol + ATP → ADP + H+ + 1,2-diisotetradecanoyl-sn-glycerol 3-phosphate (12-methyl-tridecanoyl, iso-C14) | cytosol | 2.7.1.107 | g.31498.CDS.1244 | -
PETHCT: Phosphoethanolamine Cytidyltransferase | CTP + O-phosphonatoethanaminium(1-) + H+ → CDP-ethanolamine(1-) + Diphosphate | cytosol | 2.7.7.14 | g.31498.CDS.1344 | -

Genes: g.31498.CDS.1127, g.31498.CDS.1682, g.31498.CDS.58, g.31498.CDS.175, g.31498.CDS.409, g.31498.CDS.519, g.31498.CDS.1244, g.31498.CDS.1766, g.31498.CDS.1119, g.31498.CDS.653, g.31498.CDS.952, g.31498.CDS.512, g.31498.CDS.1199, g.31498.CDS.1265, g.31498.CDS.254, g.31498.CDS.1344, g.31498.CDS.640, g.31498.CDS.1904